Gut microbiome atlas model msp_0052: Reactions with no subsystem (part 2 of 3)
Organism: Blautia sp. CAG:257 (metagenomic species pangenome msp_0052)
466 reactions.

reaction | equation | compartment | EC | gene rule | PMID
rxn08449: fatty-acid-CoA ligase (dodecanoate transport via vectoral Co-A coupling) | ATP + CoA + H+ + ddca -> PPi + AMP + Lauroyl-CoA | cytosol | 6.2.1.3 | - | -
rxn00743: Glycerone phosphate phosphohydrolase (alkaline optimum) | H2O + Glycerone-phosphate -> Phosphate + H+ + Glycerone | cytosol | 3.1.3.1 | - | -
rxn00796: Dethiobiotin:sulfur sulfurtransferase | 2 S + Dethiobiotin -> BIOT + H2S | cytosol | 2.8.1.6 | - | -
rxn06726: Biotin:apo-[acetyl-CoA:carbondioxide ligase (ADP-forming)] ligase | ATP + H+ + BIOT + Apo-[acetyl-CoA carboxylase] -> PPi + AMP + Holo-[acetyl-CoA carboxylase] | cytosol | 6.3.4.15 | - | -
rxn00809: D-Galactose:NAD+ 1-oxidoreductase | NADH + Dulcose -> NAD + 3 H+ + Galactose | cytosol | 1.1.1.21 | - | -
rxn00815: D-Galactose:oxygen 6-oxidoreductase | O2 + Galactose -> H2O2 + D-galacto-Hexodialdose | cytosol | 1.1.3.9 | - | -
rxn08582: aldose-1-epimerase | beta D-Galactose <-> Galactose | cytosol | 5.1.3.3 | - | -
rxn00811: D-Galactose:NADP+ 1-oxidoreductase | NADPH + Dulcose -> NADP + 3 H+ + Galactose | cytosol | 1.1.1.21 | - | -
rxn00889: sn-Glycero-3-phospho-1-inositol glycerophosphohydrolase | H2O + sn-glycero-3-Phospho-1-inositol -> Glycerol-3-phosphate + L-Inositol | cytosol | 3.1.4.44, 3.1.4.46 | - | -
rxn00909: 5-Methyltetrahyfrofolate:(acceptor) oxidoreductase | 5-10-Methylenetetrahydrofolate + FADH2 <-> FAD + 5-Methyltetrahydrofolate | cytosol | 1.5.1.20, 1.7.99.5 | - | -
rxn00955: S-(5-deoxy-D-ribos-5-yl)-L-homocysteine homocysteine-lyase | H2O + S-Ribosylhomocysteine -> D-Ribose + Homocysteine | cytosol | 4.4.1.21 | - | -
rxn01683: N-D-ribosylpurine ribohydrolase | H2O + Nebularine <-> D-Ribose + Purine | cytosol | 3.2.2.1 | - | -
rxn01684: Purine nucleoside:orthophosphate ribosyltransferase | Phosphate + H+ + Nebularine <-> Purine + Ribose 1-phosphate | cytosol | 2.4.2.1 | - | -
rxn00973: citrate hydro-lyase | Citrate <-> Isocitrate | cytosol | 4.2.1.3 | - | -
rxn01049: ATP:cellobiose 6-phosphotransferase | ATP + CELB -> ADP + cellobiose 6-phoshate | cytosol | 2.7.1.85 | - | -
rxn00608: 6-Phospho-beta-D-glucosyl-(1,4)-D-gluxose glucohydrolase | H2O + cellobiose 6-phoshate -> D-Glucose + D-glucose-6-phosphate | cytosol | 3.2.1.86 | - | -
rxn08129: Amylomaltase (maltohexaose) | Maltose + Maltohexaose <-> D-Glucose + Maltoheptaose | cytosol | 2.4.1.25 | - | -
rxn09502: Glucokinase | ATP + D-Glucose -> ADP + beta-D-Glucose 6-phosphate | cytosol | 2.7.1.2 | - | -
rxn09978: beta-glucosidase (methyl-alpha-D-glucoside) | H2O + alpha-Methyl-D-glucoside <-> D-Glucose + Methanol | cytosol | 3.2.1.21 | - | -
rxn09979: beta-glucosidase | H2O + beta-Methylglucoside <-> D-Glucose + Methanol | cytosol | 3.2.1.21 | - | -
rxn06196: Protein-L-glutamate-O4-methyl-ester acylhydrolase | H2O + Protein glutamate methyl ester <-> H+ + Methanol + Protein glutamate | cytosol | 3.1.1.61 | - | -
rxn06195: S-Adenosyl-L-methionine:protein-L-glutamate O-methyltransferase | S-Adenosyl-L-methionine + Protein glutamate -> S-Adenosyl-homocysteine + Protein glutamate methyl ester | cytosol | 2.1.1.80 | - | -
rxn11511 | H2O + Fructoselysine 6-phosphate <-> L-Lysine + D-glucose-6-phosphate | cytosol | 3.5.-.- | - | -
rxn08857: Lysyl-tRNA synthetase | ATP + L-Lysine + H+ + tRNA(Lys) -> PPi + AMP + L-Lysine-tRNA (Lys) | cytosol | 6.1.1.6 | - | -
rxn01228: Lactose 6-phosphate galactohydrolase | H2O + Lactose-6-phosphate -> Phosphate + H+ + LACT | cytosol | 3.2.1.23 | - | -
rxn00816: Lactose galactohydrolase | H2O + LACT -> D-Glucose + Galactose | cytosol | 3.2.1.108, 3.2.1.23 | - | -
rxn01259: Isomaltose 6-alpha-D-glucanohydrolase | H2O + Brachiose -> 2 D-Glucose | cytosol | 3.2.1.10 | - | -
rxn01321: N-Acyl-O-acetylneuraminate O-acetylesterase | H2O + N-Acetyl-O-acetylneuraminate -> Acetate + H+ + Neu5Ac | cytosol | 3.1.1.53 | - | -
rxn01562: Pyrimidine-5'-nucleotide phosphoribo(deoxyribo)hydrolase | H2O + Pyrimidine 5'-nucleotide -> 3 H+ + ribose-5-phosphate + Pyrimidine | cytosol | 3.2.2.10 | - | -
rxn01563: N-D-Ribosylpyrimidine ribohydrolase | H2O + N-D-Ribosylpyrimidine -> H+ + D-Ribose + Pyrimidine | cytosol | 3.2.2.8 | - | -
rxn01741: Shikimate:NADP+ 5-oxidoreductase | NADPH + H+ + 5-Dehydroshikimate -> NADP + Shikimate | cytosol | 1.1.1.25 | - | -
rxn01819: NG,NG-Dimethyl-L-arginine dimethylamidohydrolase | H2O + NG,NG-Dimethyl-L-arginine -> Citrulline + (CH3)2NH | cytosol | 3.5.3.18 | - | -
rxn01829: L-Arabinono-1,5-lactone lactonohydrolase | H2O + L-Arabinono-1,5-lactone -> H+ + L-Arabinonate | cytosol | 3.1.1.17 | - | -
rxn01835: Lactaldehyde:NAD+ 1-oxidoreductase | NADH + H+ + 2-Oxopropanal -> NAD + Lactaldehyde | cytosol | 1.1.1.21 | - | -
rxn01879: Propane-1,2-diol:NAD+ 1-oxidoreductase | NADPH + H+ + Lactaldehyde -> NADP + 1,2-Propanediol | cytosol | 1.1.1.21 | - | -
rxn01982: 2-Acyl-sn-glycero-3-phosphocholine acylhydrolase | H2O + 3-Lysolecithin -> Carboxylic acid + H+ + Glycerophosphocholine | cytosol | 3.1.1.5 | - | -
rxn02023: (R)-10-Hydroxystearate 10-hydro-lyase | H2O + Oleate -> (R)-10-Hydroxystearate | cytosol | 4.2.1.53 | - | -
rxn02106: 2-Propyn-1-al:NAD+ oxidoreductase | H2O + NAD + 2-Propyn-1-al -> NADH + 2 H+ + Propynoate | cytosol | 1.2.1.3 | - | -
rxn02138: dTDPglucose 4-epimerase | dTDPglucose <-> dTDP-galactose | cytosol | 5.1.3.2 | - | -
rxn02187: 2-Acetolactate methylmutase | 2-Oxo-3-hydroxyisovalerate -> ALCTT | cytosol | 5.4.99.3, 1.1.1.86 | - | -
rxn02195: 3'-Ribonucleotide phosphohydrolase | H2O + 3'-Ribonucleotide -> Phosphate + H+ + Ribonucleoside | cytosol | 3.1.3.6 | - | -
rxn02203: (2R,3S)-2,3-dimethylmalate hydro-lyase (dimethylmaleate-forming) | (2R,3S)-2,3-Dimethylmalate <-> H2O + Dimethylmaleic acid | cytosol | 4.2.1.85 | - | -
rxn02454: Nucleoside-2',3'-cyclic-phosphate 3'-nucleotidohydrolase | H2O + 2',3'-Cyclic nucleotide -> Nucleoside 3'-phosphate | cytosol | 3.1.4.16 | - | -
rxn02581: Galactosylglycerol galactohydrolase | H2O + Galactosylglycerol -> Glycerol + Galactose | cytosol | 3.2.1.23 | - | -
rxn00769: Glycerol hydro-lyase | Glycerol -> H2O + Lactaldehyde | cytosol | 4.2.1.30 | - | -
rxn02822: Digalactosylceramide galactohydrolase | H2O + Digalactosylceramide -> Galactose + Cerebroside | cytosol | 3.2.1.22 | - | -
rxn02875: N-Acetylmuramoyl-Ala amidohydrolase | H2O + N-Acetylmuramoyl-Ala <-> L-Alanine + N-Acetyl-D-muramoate | cytosol | 3.5.1.28 | - | -
rxn14346: N-Acetylmuramoyl-Ala amidohydrolase | H2O + N-Acetylmuramoyl-Ala <-> L-Alanine + N-Acetylmuramate | cytosol | 3.5.1.28 | - | -
rxn02898: O-Succinylbenzoyl-CoA 1,4-dihydroxy-2-naphthoate-lyase | Succinylbenzoyl-CoA -> CoA + 1-4-Dihydroxy-2-naphthoate | cytosol | 4.1.3.36 | - | -
rxn02922: Trihexosylceramide N-acetylhexosaminohydrolase | H2O + Globoside -> N-Acetyl-D-chondrosamine + Trihexosylceramide | cytosol | 3.2.1.52 | - | -
rxn02936: 3-Phospho-D-erythronate hydro-lyase | 3-Phospho-D-erythronate <-> H2O + Phosphoenol-4-deoxy-3-tetrulosonate | cytosol | 4.2.1.11 | - | -
rxn02990: (S)-4-Amino-5-oxopentanoate:NADP+ 5-oxidoreductase | NADP + Phosphate + L-Glutamate1-semialdehyde <-> NADPH + L-Glutamyl 1-phosphate | cytosol | 1.2.1.41 | - | -
rxn03036: Glycoprotein-N-acetyl-D-glucosaminyl-phospho-D-mannose | H2O + Glycoprotein N-acetyl-D-glucosaminyl-phospho-D-mannose -> N-Acetyl-D-glucosamine + Glycoprotein phospho-D-mannose | cytosol | 3.1.4.45 | - | -
rxn03634: beta-D-Galactopyranosyl-(13)-N-acetyl-D-hexosamine:phosphate | Phosphate + H+ + Lacto-N-biose <-> N-Acetyl-D-glucosamine + D-Galactose 1-phosphate | cytosol | 2.4.1.211 | - | -
rxn08571: D-galactose 1-phosphatase | H2O + D-Galactose 1-phosphate -> Phosphate + H+ + Galactose | cytosol | 3.1.3.10 | - | -
rxn03094: Glycodeoxycholate amidohydrolase | H2O + Glycodeoxycholate <-> Glycine + Deoxycholate | cytosol | 3.5.1.24 | - | -
rxn09631: thiazole phosphate synthesis (xylulose 5-phosphate), yeast-specific | Glycine + H+ + L-Cysteine + D-Xylulose5-phosphate + O-Acetyl-L-homoserine -> 3 H2O + CO2 + NH3 + Pyruvate + Acetate + GABA + 4-Methyl-5--2-phosphoethyl-thiazole | cytosol | - | - | -
rxn03095: Taurodeoxycholate amidohydrolase | H2O + Taurodeoxycholate <-> Taurine + Deoxycholate | cytosol | 3.5.1.24 | - | -
rxn03102: 1-(1-Alkenyl)-sn-glycero-3-phosphocholine acylhydrolase | H2O + 1-Alkenylglycerophosphocholine -> H+ + Glycerophosphocholine + Alkenate | cytosol | 3.1.1.5 | - | -
rxn03123: UDPgalactose:beta-D-galactosyl-1,4-N-acetyl-D-glucosamine | UDP-galactose + N-Acetyllactosamine <-> UDP + alpha-D-Galactosyl-1,3-beta-D-galactosyl-1,4-N-acetyl-D-glucosamine | cytosol | 2.4.1.87 | - | -
rxn03158: UDPgalactose:beta-D-galactosyl-beta-1,4-N-acetyl-D-glucosaminyl- | UDP-galactose + beta-D-Galactosyl-beta-1,4-N-acetyl-D-glucosaminylglycopeptide <-> UDP + alpha-D-Galactosyl-1,3-D-galactosylbeta-1,4-N-acetyglucosaminyl- glycopeptide | cytosol | 2.4.1.87 | - | -
rxn03264: ATP:L-methione S-adenosyltransferase | H2O + ATP + Selenomethionine <-> Phosphate + PPi + Se-Adenosylselenomethionine | cytosol | 2.5.1.6 | - | -
rxn03269: dTDP-6-deoxy-L-mannose:NADP+ 4-oxidoreductase | NADPH + H+ + GDP-4-oxo-L-rhamnose -> NADP + GDP-L-rhamnose | cytosol | 1.1.1.133 | - | -
rxn03282 | NAD + 5beta-Cholestane-3alpha,7alpha,26-triol <-> NADH + H+ + 3alpha,7alpha-Dihydroxy-5beta-cholestan-26-al | cytosol | 1.1.1.1 | - | -
rxn03106: 3alpha,7alpha-Dihydroxy-5beta-cholestan-26-al:NAD+ oxidoreductase | H2O + NAD + 3alpha,7alpha-Dihydroxy-5beta-cholestan-26-al -> NADH + 2 H+ + 3alpha,7alpha-Dihydroxy-5beta-cholestanate | cytosol | 1.2.1.3 | - | -
rxn03374: Selenocystathionine Lysteine-lyase (deaminating) | H2O + Selenocystathionine <-> NH3 + 2-Oxobutyrate + Selenocysteine | cytosol | 4.4.1.1 | - | -
rxn03378: Se-Adenosylselenohomocysteine hydrolase | H2O + Se-Adenosylselenohomocysteine <-> Adenosine + Selenohomocysteine | cytosol | 3.3.1.1 | - | -
rxn03387: Bilirubin beta-diglucuronide glucuronosohydrolase | 2 H2O + 4 H+ + Bilirubin-bisglucuronoside -> 2 Glucuronate + D-Urobilinogen | cytosol | 3.2.1.31 | - | -
rxn11641: Bilirubin beta-diglucuronide glucuronosohydrolase | 2 H2O + 6 H+ + Bilirubin-bisglucuronoside + Donor <-> 2 Glucuronate + D-Urobilinogen + Oxidized donor | cytosol | 1.-.-.-, 3.2.1.31 | - | -
rxn03409: Undecaprenyl-diphospho-N-acetylmuramoyl-(N-acetylglucosamine)- | ATP + NH3 + Undecaprenyl-diphospho-N-acetylmuramoyl--N-acetylglucosamine-L-ala-D-glu-meso-2-6-diaminopimeloyl-D-ala-D-ala -> ADP + Phosphate + H+ + Undecaprenyl-diphospho-N-acetylmuramoyl-(N-acetylglucosamine)-L-alanyl-D-glutaminyl-meso-2,6-diaminopimeloyl-D-alanyl-D-alanine | cytosol | 6.3.1.2 | - | -
rxn03462: Gal-beta1->3GalNAc-beta1->4Gal-beta1->4Glc-beta1->1'Cer | H2O + GA1 -> Galactose + GA2 | cytosol | 3.2.1.23 | - | -
rxn02495: beta-D-Galactosyl-1,4-beta-D-glucosylceramide | H2O + GA2 -> N-Acetyl-D-chondrosamine + LacCer | cytosol | 3.2.1.52 | - | -
rxn03465: Acylneuraminyl hydrolase | H2O + GQ1 -> Neu5Ac + GT1b | cytosol | 3.2.1.18 | - | -
rxn03467 | H2O + GT1b -> Neu5Ac + GD1b | cytosol | 3.2.1.18 | - | -
rxn03548 | trans-3-Chloro-2-propene-1-ol -> 2 H+ + 3-Chloroallyl aldehyde | cytosol | 1.1.1.1 | - | -
rxn03553: ADPglucose:sn-glycerol-3-phosphate 2-beta-D-glucosyltransferase | H2O + 3-Chloroallyl aldehyde -> 3 H+ + cis-3-Chloroacrylic acid | cytosol | 1.2.1.3 | - | -
rxn03549 | cis-3-Chloro-2-propene-1-ol -> 2 H+ + 3-Chloroallyl aldehyde | cytosol | 1.1.1.1 | - | -
rxn03608: 2-Hydroxy-5-methyl-cis,cis-muconic semialdehyde formylhydrolase | H2O + 2-Hydroxy-5-methyl-cis,cis-muconic semialdehyde -> Formate + H+ + 2-Oxohex-trans-4-enoate | cytosol | 3.7.1.9 | - | -
rxn06947: Formyl-L-methionyl peptide amidohydrolase | H2O + Formyl-L-methionyl peptide <-> Formate + H+ + Methionyl peptide | cytosol | 3.5.1.88 | - | -
rxn03891: trans-hexaprenyltranstransferase | Isopentenyldiphosphate + all-trans-Hexaprenyl diphosphate -> PPi + all-trans-Heptaprenyl diphosphate | cytosol | 2.5.1.30 | - | -
rxn03932: ATP:5-dehydro-2-deoxy-D-gluconate 6-phosphotransferase | ATP + DKH <-> ADP + DKHP | cytosol | 2.7.1.92 | - | -
rxn03976: reduced-riboflavin:NADP+ oxidoreductase | NADPH + H+ + Riboflavin -> NADP + Reduced riboflavin | cytosol | 1.5.1.30 | - | -
rxn04093: sarcosine:oxygen oxidoreductase (deaminating) | H2O + O2 + Sarcosine -> H2O2 + Glyoxalate + Methanamine | cytosol | 1.4.3.19 | - | -
rxn04094: N-ethylglycine:oxygen oxidoreductase (deaminating) | H2O + O2 + N-Ethylglycine -> H2O2 + Glyoxalate + Ethylamine | cytosol | 1.4.3.19 | - | -
rxn04866 | NADPH + H+ + GDP-4-keto-6-L-deoxygalactose -> NADP + GDP-L-fucose | cytosol | 1.1.1.271 | - | -
rxn04943: L-iditol:NAD+ 2-oxidoreductase | NADH + H+ + L-Sorbose -> NAD + L-Iditol | cytosol | 1.1.1.14 | - | -
rxn04960: CoA:NADP+ oxidoreductase | NADPH + H+ + CoA-disulfide -> NADP + 2 CoA | cytosol | 1.8.1.14 | - | -
rxn05030: di-trans,poly-cis-decaprenyl-diphosphate:isopentenyl-diphosphate | Isopentenyldiphosphate + all trans Decaprenyl diphosphate -> PPi + Bactoprenyl diphosphate | cytosol | 2.5.1.31 | - | -
rxn08958: murein polymerizing transglycosylase 2 (three linked units) | Undecaprenyl-diphospho-N-acetylmuramoyl--N-acetylglucosamine-L-ala-D-glu-meso-2-6-diaminopimeloyl-D-ala-D-ala + two linked disacharide pentapeptide murein units (uncrosslinked, middle of chain) <-> Bactoprenyl diphosphate + three linked disacharide pentapeptide murein units (uncrosslinked, middle of chain) | cytosol | - | - | -
rxn08889: murein crosslinking transpeptidase 1A:(A2pm->D-ala) (periplasm) | three linked disacharide pentapeptide murein units (uncrosslinked, middle of chain) <-> 2 D-Alanine + three disacharide linked murein units (pentapeptide crosslinked tetrapeptide (A2pm->D-ala) tetrapeptide corsslinked tetrapeptide (A2pm->D-ala)) (middle of chain) | cytosol | - | - | -
rxn04092: D-alanine:oxygen oxidoreductase (deaminating) | H2O + O2 + D-Alanine -> NH3 + Pyruvate + H2O2 | cytosol | 1.4.3.3, 1.4.3.19 | - | -
rxn08890: murein D,D-carboxypeptidase (murein5px4p) (periplasm) | H2O + two disacharide linked murein units, pentapeptide crosslinked tetrapeptide (A2pm->D-ala) (middle of chain) <-> D-Alanine + two disacharide linked murein units, tetrapeptide corsslinked tetrapeptide (A2pm->D-ala) (middle of chain) | cytosol | 3.4.16.4 | - | -
rxn08891: murein D,D-carboxypeptidase (murein5px4px4p) (periplasm) | H2O + three disacharide linked murein units (pentapeptide crosslinked tetrapeptide (A2pm->D-ala) tetrapeptide corsslinked tetrapeptide (A2pm->D-ala)) (middle of chain) <-> D-Alanine + three disacharide linked murein units (tetrapeptide crosslinked tetrapeptide (A2pm->D-ala) & tetrapeptide corsslinked tetrapeptide (A2pm->D-ala)) (middle of chain) | cytosol | 3.4.16.4 | - | -
rxn08892: murein D,D-carboxypeptidase (murein5p5p) (periplasm) | H2O + two linked disacharide pentapeptide murein units (uncrosslinked, middle of chain) <-> D-Alanine + two linked disacharide pentapeptide and tetrapeptide murein units (uncrosslinked, middle of chain) | cytosol | 3.4.16.4 | - | -
rxn08893: murein D,D-carboxypeptidase (murein5p4p) (periplasm) | H2O + two linked disacharide pentapeptide and tetrapeptide murein units (uncrosslinked, middle of chain) <-> D-Alanine + two linked disacharide tetrapeptide murein units (uncrosslinked, middle of chain) | cytosol | 3.4.16.4 | - | -
rxn08894: murein D,D-carboxypeptidase (murein5p3p) (periplasm) | H2O + two linked disacharide pentapeptide and tripeptide murein units (uncrosslinked, middle of chain) <-> D-Alanine + two linked disacharide tetrapeptide and tripeptide murein units (uncrosslinked, middle of chain) | cytosol | 3.4.16.4 | - | -
rxn08927: murein L,D-carboxypeptidase (murein4p4p) (periplasm) | H2O + two linked disacharide tetrapeptide murein units (uncrosslinked, middle of chain) <-> D-Alanine + two linked disacharide tetrapeptide and tripeptide murein units (uncrosslinked, middle of chain) | cytosol | 3.4.17.13 | - | -
rxn08929: murein L,D-carboxypeptidase (murein4p3p) (periplasm) | H2O + two linked disacharide tetrapeptide and tripeptide murein units (uncrosslinked, middle of chain) <-> D-Alanine + two linked disacharide tripeptide murein units (uncrosslinked, middle of chain) | cytosol | 3.4.17.13 | - | -
rxn08897: murein D,D-endopeptidase (murein5px4p) (periplasm) | H2O + two disacharide linked murein units, pentapeptide crosslinked tetrapeptide (A2pm->D-ala) (middle of chain) <-> two linked disacharide pentapeptide and tetrapeptide murein units (uncrosslinked, middle of chain) | cytosol | - | - | -
rxn05050: 5'-ribonucleotide phosphohydrolase | H2O + 5'-Ribonucleotide -> Phosphate + H+ + Ribonucleoside | cytosol | 3.1.3.5 | - | -
rxn05247: FACOAL140(ISO) | ATP + CoA + H+ + fa1 -> PPi + AMP + fa1coa | cytosol | 6.2.1.3 | - | -
rxn05248: FACOAL150(anteiso) | ATP + CoA + H+ + fa4 -> PPi + AMP + fa4coa | cytosol | 6.2.1.3 | - | -
rxn05249: FACOAL150(ISO) | ATP + CoA + H+ + fa3 -> PPi + AMP + fa3coa | cytosol | 6.2.1.3 | - | -
rxn05250: FACOAL160(ISO) | ATP + CoA + H+ + fa6 -> PPi + AMP + fa6coa | cytosol | 6.2.1.3 | - | -
rxn05251: FACOAL170(anteiso) | ATP + CoA + H+ + fa12 -> PPi + AMP + fa12coa | cytosol | 6.2.1.3 | - | -
rxn05252: FACOAL170(ISO) | ATP + CoA + H+ + fa11 -> PPi + AMP + fa11coa | cytosol | 6.2.1.3 | - | -
rxn05733: cysteine synthase (Thiosulfate) | H2S2O3 + O-Acetyl-L-serine + trdrd -> Acetate + Sulfite + L-Cysteine + trdox | cytosol | 4.2.99.8, 2.5.1.47, 2.5.1.49 | - | -
rxn05771: Ferrocytochrome c2:oxygen oxidoreductase | O2 + 4 Ferrocytochrome c2 -> 2 H2O + 4 Ferricytochrome c2 | cytosol | 1.7.2.1 | - | -
rxn05824: Acyl-CoA hydrolase | H2O + Acyl-CoA -> CoA + Carboxylic acid + H+ | cytosol | 3.1.2.18, 3.1.2.19, 3.1.2.20 | - | -
rxn05853: Aldehyde:NAD+ oxidoreductase | H2O + NAD + RCHO -> NADH + Carboxylic acid + 2 H+ | cytosol | 1.2.1.3 | - | -
rxn05854: Acyl phosphate phosphohydrolase | H2O + Acyl phosphate -> Phosphate + Carboxylic acid + 2 H+ | cytosol | 3.6.1.7 | - | -
rxn05856: 3-Acylpyruvate acylhydrolase | H2O + 3-Acylpyruvate -> Pyruvate + Carboxylic acid + H+ | cytosol | 3.7.1.5 | - | -
rxn05872: Secondary_alcohol:NAD+ oxidoreductase | NADH + H+ + Ketone -> NAD + Secondary alcohol | cytosol | 1.1.1.1 | - | -
rxn05873: primary_alcohol:NADP+ oxidoreductase | NADPH + H+ + RCHO -> NADP + 1-Alcohol | cytosol | 1.1.1.2, 1.1.1.71 | - | -
rxn06155: 1-Haloalkane halidohydrolase | H2O + 1-Haloalkane <-> H+ + 1-Alcohol + Halide | cytosol | 3.8.1.5 | - | -
rxn06500: (S)-2-haloacid halidohydrolase | H2O + (S)-2-Haloacid <-> 2 H+ + Halide + (R)-2-Hydroxyacid | cytosol | 3.8.1.2, 3.8.1.10 | - | -
rxn05874: Orthophosphoric-monoester phosphohydrolase (alkaline optimum) | H2O + Phosphate monoester -> Phosphate + Alcohol + H+ | cytosol | 3.1.3.1, 3.1.3.2 | - | -
rxn05889: Ferrocytochrome-c:oxygen oxidoreductase | 2 H+ + Nitrite + Ferrocytochrome c2 -> H2O + NO + Ferricytochrome c2 | cytosol | 1.7.2.1 | - | -
rxn03990: nitric oxide, NAD(P)H2:oxygen oxidoreductase | NADH + 2 O2 + 2 NO -> NAD + H+ + 2 Nitrate | cytosol | 1.14.12.17 | - | -
rxn03991: nitric oxide, NADPH2:oxygen oxidoreductase | NADPH + 2 O2 + 2 NO -> NADP + H+ + 2 Nitrate | cytosol | 1.14.12.17 | - | -
rxn05927: Dethiobiotin:sulfur sulfurtransferase | 2 S-Adenosyl-L-methionine + S + Dethiobiotin -> 2 L-Methionine + BIOT + 2 5'-Deoxyadenosine | cytosol | 2.8.1.6 | - | -
rxn06768: Formate acetyltransferase-glycine | S-Adenosyl-L-methionine + Dihydroflavodoxin + [Formate C-acetyltransferase]-glycine <-> L-Methionine + 5'-Deoxyadenosine + Flavodoxin semiquinone + [Formate C-acetyltransferase]-glycin-2-yl radical | cytosol | 1.97.1.4 | - | -
rxn05934: L-Histidinal:NAD+ oxidoreductase | 2 NADH + H+ + L-Histidine -> H2O + 2 NAD + L-Histidinal | cytosol | 1.1.1.23 | - | -
rxn05962: 2-Lysophosphatidylcholine acylhydrolase | 2 H2O + Lecithin -> 2 Carboxylic acid + 2 H+ + Glycerophosphocholine | cytosol | 3.1.1.5 | - | -
rxn05979: (S)-2-Hydroxy-acid:oxygen 2-oxidoreductase | O2 + (S)-2-Hydroxyacid -> H2O2 + 2-Oxo acid | cytosol | 1.1.3.15 | - | -
rxn05778 | NADH + NH3 + 2-Oxo acid -> H2O + NAD + alpha-Amino acid | cytosol | 1.4.1.1, 1.4.1.2, 1.4.1.3, 1.4.1.4, 1.4.1.5, 1.4.1.7, 1.4.1.8, 1.4.1.9, 1.4.1.10, 1.4.1.12, 1.4.1.15, 1.4.1.19, 1.4.1.20 | - | -
rxn05779 | NADPH + NH3 + 2-Oxo acid -> H2O + NADP + alpha-Amino acid | cytosol | 1.4.1.1, 1.4.1.2, 1.4.1.3, 1.4.1.4, 1.4.1.5, 1.4.1.7, 1.4.1.8, 1.4.1.9, 1.4.1.10, 1.4.1.12, 1.4.1.15, 1.4.1.19, 1.4.1.20 | - | -
rxn05990: triacylglycerol acylhydrolase | H2O + Triglyceride -> Carboxylic acid + H+ + 1,2-Diacyl-sn-glycerol | cytosol | 3.1.1.3, 3.1.1.34, 3.1.1.79 | - | -
rxn06218: 1,2-Diacyl-sn-glycerol acylhydrolase | H2O + 1,2-Diacyl-sn-glycerol -> Carboxylic acid + H+ + 2-Glyceride | cytosol | 3.1.1.3 | - | -
rxn05994: acyl-[acyl-carrier-protein]:NAD+ oxidoreductase | NADH + H+ + trans-2,3-Dehydroacyl-[acyl-carrier protein] -> NAD + Acyl-[acyl-carrier protein] | cytosol | 1.3.1.9 | - | -
rxn06108: NADH:ubiquinone oxidoreductase | NADH + H+ + Q -> NAD + QH2 | cytosol | 1.6.5.3 | - | -
rxn06197: ATP:protein-L-histidine N(pi)-phosphotransferase | ADP + H+ + Protein N-pros-phosphohistidine -> ATP + Protein histidine | cytosol | 2.7.13.1 | - | -
rxn06209: UDP-N-acetyl-D-glucosamine:phosphatidylinositol | UDP-N-acetylglucosamine + 1-Phosphatidyl-myo-inositol <-> UDP + N-Acetyl-D-glucosaminylphosphatidylinositol | cytosol | 2.4.1.198 | - | -
rxn06244: UDPgalactose:beta-D-galactosyl-1,4-N-acetyl-D-glucosaminide | UDP-galactose + beta-D-Galactosyl-1,4-N-acetyl-D-glucosaminyl-R <-> UDP + alpha-D-Galactosyl-1,3-beta-D-galactosyl-1,4-N-acetyl-D- glucosaminyl-R | cytosol | 2.4.1.87 | - | -
rxn06285 | S-Adenosyl-L-methionine + DNA adenine -> S-Adenosyl-homocysteine + H+ + DNA 6-methylaminopurine | cytosol | 2.1.1.72 | - | -
rxn06298: tRNA-uridine uracilmutase | tRNA uridine -> tRNA pseudouridine | cytosol | 5.4.99.12 | - | -
rxn06328: alpha-L-fucoside fucohydrolase | H2O + alpha-L-Fucoside -> Alcohol + L-Fucose | cytosol | 3.2.1.51 | - | -
rxn06381: ADP-D-ribosyl-[dinitrogen reductase] ADPribosylhydrolase | H2O + ADP-D-ribosyl-[dinitrogen reductase] <-> ADP-D-ribose + [Dinitrogen reductase] | cytosol | 3.2.2.24 | - | -
rxn06394 | H2O + GM3 -> Neu5Ac + LacCer | cytosol | 3.2.1.18 | - | -
rxn06485: tRNA-guanine:queuine tRNA-ribosyltransferase | Base Q + tRNA guanine -> H+ + Guanine + tRNA queuine | cytosol | 2.4.2.29 | - | -
rxn06525: NADH:protein-disulfide oxidoreductase | NAD + Protein dithiol -> NADH + H+ + Protein disulfide | cytosol | 1.8.1.8 | - | -
rxn06526: NADPH:protein-disulfide oxidoreductase | NADP + Protein dithiol <-> NADPH + H+ + Protein disulfide | cytosol | 1.8.1.8 | - | -
rxn06565: UDPglucose:poly(glycerol-phosphate) alpha-D-glucosyltransferase | UDP-glucose + (Glycerophosphate)n <-> UDP + alpha-D-Glucosylpoly(glycerol phosphate) | cytosol | 2.4.1.52 | - | -
rxn06584: S-(2-Hydroxyacyl)glutathione hydrolase | H2O + S-(2-Hydroxyacyl)glutathione -> GSH + 2-Hydroxy carboxylate | cytosol | 3.1.2.6 | - | -
rxn08171: arsenate reductase | 2 GSH + 2 H+ + Arsenate <-> H2O + Oxidized glutathione + Arsenite | cytosol | 1.20.4.1 | - | -
rxn06624: Aminoacyl-tRNA aminoacylhydrolase | H2O + N-Substituted aminoacyl-tRNA -> H+ + tRNA + N-Substituted amino acid | cytosol | 3.1.1.29 | - | -
rxn06648: 2'-Deoxyribonucleoside triphosphate:oxydized-thioredoxin | Ribonucleoside triphosphate + trdrd -> H2O + 2'-Deoxyribonucleoside triphosphate + trdox | cytosol | 1.17.4.2 | - | -
rxn06701: Digalactosyl-diacylglycerol galactohydrolase | H2O + DGDG -> Galactose + MGDG | cytosol | 3.2.1.22 | - | -
rxn06760 | H2O + GD1a -> Neu5Ac + GM1 | cytosol | 3.2.1.18 | - | -
rxn06751: D-Galactosyl-N-acetyl-D-galactosaminyl-(N-acetylneuraminyl)-D- | H2O + GM1 -> Galactose + GM2 | cytosol | 3.2.1.23 | - | -
rxn06752 | H2O + GM2 -> Neu5Ac + GA2 | cytosol | 3.2.1.18 | - | -
rxn06823: Cyanoglycoside glucohydrolase | H2O + Cyanoglycoside -> D-Glucose + Cyanohydrin | cytosol | 3.2.1.21 | - | -
rxn06889 | cis-3-Chloro-2-propene-1-ol -> 2 H+ + cis-3-Chloroallyl aldehyde | cytosol | 1.1.1.1 | - | -
rxn06958: rubredoxin:superoxide oxidoreductase | 2 H+ + O2- + Reduced rubredoxin <-> H2O2 + Oxidized rubredoxin | cytosol | 1.15.1.2 | - | -
rxn07056 | H2O + Amide -> NH3 + Carboxylic acid | cytosol | 3.5.1.1, 3.5.1.2, 3.5.1.3, 3.5.1.4, 3.5.1.5, 3.5.1.6, 3.5.1.12, 3.5.1.19, 3.5.1.20, 3.5.1.29, 3.5.1.30, 3.5.1.35, 3.5.1.38, 3.5.1.42, 3.5.1.43, 3.5.1.44 | - | -
rxn07059 | NH3 + Amide -> H2O + H+ + Amidines | cytosol | 3.5.3.5, 3.5.3.6, 3.5.3.9, 3.5.3.12, 3.5.3.13 | - | -
rxn07241: alpha-D-glucuronate:N-acetyl-beta-D-galactosaminyl-(1->4)-beta-D- | UDPglucuronate + N-Acetyl-beta-D-galactosaminyl-(1->4)-beta-D- glucuronosylproteoglycan <-> UDP + beta-D-Glucuronosyl-(1->3)-N-acetyl-beta-D-galactosaminyl-(1->4)- beta-D-glucuronosylproteoglycan | cytosol | 2.4.1.226 | - | -
rxn07251: NADH:quinone oxidoreductase | NADH + H+ + Chinone -> NAD + Quinol | cytosol | 1.6.5.2 | - | -
rxn07846 | 2 GTP <-> 2 PPi + cdiGMP | cytosol | 4.6.1.- | - | -
rxn07987: 3-oxoacyl-[acyl-carrier-protein] reductase (n-C12:1) | NADPH + H+ + 3-oxo-cis-dodec-5-enoyl-[acyl-carrier protein] -> NADP + (R)-3-hydroxy-cis-dodec-5-enoyl-[acyl-carrier protein] | cytosol | 1.1.1.100 | - | -
rxn07989: 3-oxoacyl-[acyl-carrier-protein] reductase (n-C14:1) | NADPH + H+ + 3-oxo-cis-myristol-7-eoyl-[acyl-carrier protein] -> NADP + (R)-3-hydroxy-cis-myristol-7-eoyl-[acyl-carrier protein] | cytosol | 1.1.1.100 | - | -
rxn07991: 3-oxoacyl-[acyl-carrier-protein] reductase (n-C16:1) | NADPH + H+ + 3-oxo-cis-palm-9-eoyl-[acyl-carrier protein] -> NADP + (R)-3-hydroxy-cis-palm-9-eoyl-[acyl-carrier protein] | cytosol | 1.1.1.100 | - | -
rxn07992: 3-oxoacyl-[acyl-carrier-protein] reductase (n-C18:0) | NADPH + H+ + 3-Oxooctadecanoyl-[acyl-carrier protein] -> NADP + R-3-Hydroxyoctadecanoyl-acyl-carrierprotein- | cytosol | 1.1.1.100 | - | -
rxn07993: 3-oxoacyl-[acyl-carrier-protein] reductase (n-C18:1) | NADPH + H+ + 3-oxo-cis-vacc-11-enoyl-[acyl-carrier protein] -> NADP + (R)-3-hydroxy-cis-vacc-11-enoyl-[acyl-carrier protein] | cytosol | 1.1.1.100 | - | -
rxn07994: 3-oxoacyl-[acyl-carrier-protein] reductase (n-C4:0) | NADPH + H+ + Acetoacetyl-ACP -> NADP + (R)-3-Hydroxyacyl-[acyl-carrier protein] | cytosol | 1.1.1.100 | - | -
rxn08025: Arbutin 6-phosphate glucohydrolase | H2O + Arbutin-6P -> D-glucose-6-phosphate + Quinol | cytosol | 3.2.1.86 | - | -
rxn08035: N-acetyl-D-galactosamine 1-phosphatase (periplasm) | H2O + N-Acetyl-D-galactosamine 1-phosphate -> Phosphate + H+ + N-Acetyl-D-chondrosamine | cytosol | 3.1.3.10 | - | -
rxn08038: N-acetyl-D-glucosamine 1-phosphatase (periplasm) | H2O + N-Acetyl-D-glucosamine1-phosphate -> Phosphate + H+ + N-Acetyl-D-glucosamine | cytosol | 3.1.3.10 | - | -
rxn08114: allantoate amidohydrolase | 2 H2O + 2 H+ + Allantoate -> CO2 + 2 NH3 + Ureidoglycolate | cytosol | 3.5.3.9 | - | -
rxn08180: Biotin synthase | S-Adenosyl-L-methionine + S + Dethiobiotin -> L-Methionine + H+ + BIOT + 5'-Deoxyadenosine | cytosol | 2.8.1.6 | - | -
rxn08294: diacylglycerol kinase (n-C12:0) | ATP + 1,2-Diacyl-sn-glycerol didodecanoyl -> ADP + 1,2-didodecanoyl-sn-glycerol 3-phosphate | cytosol | 2.7.1.107 | - | -
rxn08295: diacylglycerol kinase (n-C14:0) | ATP + 1,2-Diacyl-sn-glycerol ditetradecanoyl -> ADP + 1,2-ditetradecanoyl-sn-glycerol 3-phosphate | cytosol | 2.7.1.107 | - | -